Biosynthesis of cofactors - Stenella coeruleoalba (striped dolphin)
KEGG pathway scoo01240
Organism: Stenella coeruleoalba (striped dolphin)
Derived from the reference map by orthology, which does not show that the pathway is active here.
Only part of this genome's gene assignments is listed here.
Class: Pathway map

## Heme biosynthesis, animals and fungi, glycine => heme (module M00868, complete in this genome)
1) Glycine => 5-Aminolevulinate. Reaction R00830.
2) 5-Aminolevulinate => Porphobilinogen. Reaction R00036.
3) Porphobilinogen => Hydroxymethylbilane. 4 Porphobilinogen + H2O <=> Hydroxymethylbilane + 4 Ammonia (R00084, EC 2.5.1.61). Catalysed by hydroxymethylbilane synthase: HMBS (307190565), ACYUVP_020679 (307195406).
4) Hydroxymethylbilane => Uroporphyrinogen III. Hydroxymethylbilane <=> Uroporphyrinogen III + H2O (R03165, EC 4.2.1.75). Catalysed by uroporphyrinogen-III synthase: UROS (307175061).
5) Uroporphyrinogen III => Coproporphyrinogen III. Uroporphyrinogen III <=> Coproporphyrinogen III + 4 CO2 (R03197, EC 4.1.1.37). Catalysed by uroporphyrinogen decarboxylase: UROD (307182958).
6) Coproporphyrinogen III => Protoporphyrinogen IX. Coproporphyrinogen III + Oxygen <=> Protoporphyrinogen IX + 2 CO2 + 2 H2O (R03220, EC 1.3.3.3). Catalysed by coproporphyrinogen III oxidase: CPOX (307186308).
7) Protoporphyrinogen IX => Protoporphyrin. Reaction R03222.
8) Protoporphyrin => Heme. Reaction R00310.

## Adenine ribonucleotide biosynthesis, IMP => ADP,ATP (module M00049, complete in this genome)
1) IMP => N6-(1,2-Dicarboxyethyl)-AMP. GTP + IMP + L-Aspartate <=> GDP + Orthophosphate + N6-(1,2-Dicarboxyethyl)-AMP (R01135, EC 6.3.4.4). Catalysed by adenylosuccinate synthase: ADSS1 (307182010), ADSS2 (307194099).
2) N6-(1,2-Dicarboxyethyl)-AMP => AMP. Reaction R01083.
3) AMP => ADP. ATP + AMP <=> 2 ADP (R00127, EC 2.7.4.3). Catalysed by adenylate kinase: AK6 (307183469).
4) ADP => ATP. Reaction R00331.

## Ascorbate biosynthesis, animals, glucose-1P => ascorbate (module M00129, partly present)
1) D-Glucose 1-phosphate => UDP-glucose. Reaction R00289.
2) UDP-glucose => UDP-glucuronate. UDP-glucose + H2O + 2 NAD+ <=> UDP-glucuronate + 2 NADH + 2 H+ (R00286, EC 1.1.1.22). Catalysed by UDPglucose 6-dehydrogenase: UGDH (307185211).
3) UDP-glucuronate => beta-D-Glucuronoside. Reaction R01383.
4) beta-D-Glucuronoside => D-Glucuronate. H2O + beta-D-Glucuronoside <=> D-Glucuronate + Alcohol (R01478, EC 3.2.1.31). Catalysed by beta-glucuronidase: GUSB (307198635).
5) D-Glucuronate => L-Gulonate. L-Gulonate + NADP+ <=> D-Glucuronate + NADPH + H+ (R01481, EC 1.1.1.2). Catalysed by alcohol dehydrogenase (NADP+): AKR1A1 (307177099).
6) L-Gulonate => L-Gulono-1,4-lactone. L-Gulono-1,4-lactone + H2O <=> L-Gulonate (R02933, EC 3.1.1.17). Catalysed by gluconolactonase: RGN (307180480).
7) L-Gulono-1,4-lactone => Ascorbate. L-Gulono-1,4-lactone + Oxygen <=> L-xylo-Hexulonolactone + Hydrogen peroxide (R03184, EC 1.1.3.8). Catalysed by L-gulonolactone oxidase: ACYUVP_013859 (307188586). Then: Ascorbate <=> L-xylo-Hexulonolactone (R00647). Non-enzymatic. Alternatively: L-Gulono-1,4-lactone + Oxygen <=> Ascorbate + Hydrogen peroxide (R10053, EC 1.1.3.8). Catalysed by L-gulonolactone oxidase: ACYUVP_013859.

## Glutathione biosynthesis, glutamate => glutathione (module M00118, partly present)
1) L-Glutamate => gamma-L-Glutamyl-L-cysteine. ATP + L-Glutamate + L-Cysteine <=> ADP + Orthophosphate + gamma-L-Glutamyl-L-cysteine (R00894, EC 6.3.2.2). Catalysed by glutamate---cysteine ligase catalytic subunit: GCLC (307193345).
2) gamma-L-Glutamyl-L-cysteine => Glutathione. ATP + gamma-L-Glutamyl-L-cysteine + Glycine <=> ADP + Orthophosphate + Glutathione (R00497, EC 6.3.2.3). Catalysed by glutathione synthase: GSS (307199032).

## Further reactions
* L-Glutamate => L-Glutamyl-tRNA(Glu). tRNA(Glu) + L-Glutamate + ATP <=> L-Glutamyl-tRNA(Glu) + Diphosphate + AMP (R05578, EC 6.1.1.17). Catalysed by glutamyl-tRNA synthetase: EARS2 (307197865); bifunctional glutamyl/prolyl-tRNA synthetase: EPRS1 (307182579).
* Malonyl-[acp] methyl ester => 3-Ketoglutaryl-[acp] methyl ester. Malonyl-[acp] methyl ester + Malonyl-[acyl-carrier protein] <=> 3-Ketoglutaryl-[acp] methyl ester + CO2 + Acyl-carrier protein (R10115, EC 2.3.1.179). Catalysed by 3-oxoacyl-[acyl-carrier-protein] synthase II: OXSM (307186444).
* Glutaryl-[acp] methyl ester => 3-Ketopimeloyl-[acp] methyl ester. Glutaryl-[acp] methyl ester + Malonyl-[acyl-carrier protein] <=> 3-Ketopimeloyl-[acp] methyl ester + CO2 + Acyl-carrier protein (R10119, EC 2.3.1.179). Catalysed by 3-oxoacyl-[acyl-carrier-protein] synthase II: OXSM.
* Riboflavin => FMN. ATP + Riboflavin <=> ADP + FMN (R00549, EC 2.7.1.26). Catalysed by riboflavin kinase: ACYUVP_000413 (307175140), ACYUVP_007440 (307182167), ACYUVP_008323 (307183050), RFK (307188607).
* FMN => FAD. ATP + FMN <=> Diphosphate + FAD (R00161, EC 2.7.7.2). Catalysed by FAD synthetase: FLAD1 (307189008).
* Cob(II)yrinate a,c diamide => Adenosyl cobyrinate a,c diamide. 2 ATP + 2 Cob(II)yrinate a,c diamide + [Reduced NADPH---hemoprotein reductase] <=> 2 Triphosphate + 2 Adenosyl cobyrinate a,c diamide + [Oxidized NADPH---hemoprotein reductase] (R12184, EC 2.5.1.17). Catalysed by cob(I)alamin adenosyltransferase: MMAB (307197071).
* L-Tryptophan => L-Formylkynurenine. L-Tryptophan + Oxygen <=> L-Formylkynurenine (R00678, EC 1.13.11.52). Catalysed by indoleamine 2,3-dioxygenase: IDO2 (307179711), IDO1 (307179718).
* Nicotinate D-ribonucleotide => Deamino-NAD+. ATP + Nicotinate D-ribonucleotide <=> Diphosphate + Deamino-NAD+ (R03005, EC 2.7.7.1, 2.7.7.18). Catalysed by nicotinamide mononucleotide adenylyltransferase: NMNAT2 (307175339), NMNAT3 (307186451), NMNAT1 (307193729).
* Deamino-NAD+ => NAD+. ATP + Deamino-NAD+ + L-Glutamine + H2O <=> AMP + Diphosphate + NAD+ + L-Glutamate (R00257, EC 6.3.5.1). Catalysed by NAD+ synthase (glutamine-hydrolysing): NADSYN1 (307190528).
* 3-Methoxy-4-hydroxy-5-polyprenylbenzoate => 2-Polyprenyl-6-methoxyphenol. 3-Methoxy-4-hydroxy-5-polyprenylbenzoate <=> 2-Polyprenyl-6-methoxyphenol + CO2 (R08772, EC 4.1.1.130). Catalysed by 4-hydroxy-3-methoxy-5-polyprenylbenzoate decarboxylase: COQ4 (307189631).
* 2-Polyprenyl-3-methyl-6-methoxy-1,4-benzoquinone => 2-Polyprenyl-3-methyl-5-hydroxy-6-methoxy-1,4-benzoquinone. 2-Polyprenyl-3-methyl-6-methoxy-1,4-benzoquinone + NADH + Oxygen <=> 2-Polyprenyl-3-methyl-5-hydroxy-6-methoxy-1,4-benzoquinone + NAD+ + H2O (R13408, EC 1.14.13.253). Catalysed by 3-demethoxyubiquinone 3-hydroxylase (NADH): COQ7 (307174777).
* D-Mannose 6-phosphate <=> D-Mannose 1-phosphate (R01818, EC 5.4.2.8). Catalysed by phosphomannomutase: PMM1 (307194877), PMM2 (307197963).
* Dihydrofolate <=> Tetrahydrofolate. Tetrahydrofolate + NAD+ <=> Dihydrofolate + NADH + H+ (R00936, EC 1.5.1.3). Catalysed by dihydrofolate reductase: DHFR (307183475), ACYUVP_016038 (307190765), ACYUVP_016713 (307191440), ACYUVP_023474 (307198201).
* Dihydrofolate <=> Tetrahydrofolate. Tetrahydrofolate + NADP+ <=> Dihydrofolate + NADPH + H+ (R00939, EC 1.5.1.3). Catalysed by dihydrofolate reductase: DHFR, ACYUVP_016038, ACYUVP_016713, ACYUVP_023474.
* (R)-4'-Phosphopantothenoyl-L-cysteine => Pantetheine 4'-phosphate. (R)-4'-Phosphopantothenoyl-L-cysteine <=> Pantetheine 4'-phosphate + CO2 (R03269, EC 4.1.1.36). Catalysed by phosphopantothenoylcysteine decarboxylase: PPCDC (307181714).
* Thiamine => Thiamin diphosphate. ATP + Thiamine <=> AMP + Thiamin diphosphate (R00619, EC 2.7.6.2). Catalysed by thiamine pyrophosphokinase: TPK1 (307191818).
* L-Glutamine => Carbamoyl phosphate. 2 ATP + L-Glutamine + HCO3- + H2O <=> 2 ADP + Orthophosphate + L-Glutamate + Carbamoyl phosphate (R00575, EC 6.3.5.5). Catalysed by carbamoyl-phosphate synthase / aspartate carbamoyltransferase / dihydroorotase: CAD (307195861).
* Carbamoyl phosphate => N-Carbamoyl-L-aspartate. Carbamoyl phosphate + L-Aspartate <=> Orthophosphate + N-Carbamoyl-L-aspartate (R01397, EC 2.1.3.2). Catalysed by carbamoyl-phosphate synthase / aspartate carbamoyltransferase / dihydroorotase: CAD.
* N-Carbamoyl-L-aspartate => (S)-Dihydroorotate. (S)-Dihydroorotate + H2O <=> N-Carbamoyl-L-aspartate (R01993, EC 3.5.2.3). Catalysed by carbamoyl-phosphate synthase / aspartate carbamoyltransferase / dihydroorotase: CAD.
* Pantothenate => D-4'-Phosphopantothenate. ATP + Pantothenate <=> ADP + D-4'-Phosphopantothenate (R03018, EC 2.7.1.33). Catalysed by type II pantothenate kinase: PANK1 (307175342), PANK3 (307184327), PANK2 (307197590).
* Precursor Z => Molybdopterin. Precursor Z + 2 Thiocarboxy-[sulfur-carrier protein] <=> Molybdopterin + 2 Sulfur-carrier protein (R09395, EC 2.8.1.12). Catalysed by molybdopterin synthase catalytic subunit: MOCS2 (307185128).
* UMP <=> UDP. ATP + UMP <=> ADP + UDP (R00158, EC 2.7.4.14). Catalysed by UMP-CMP kinase: CMPK1 (307182134).
* 10-Formyltetrahydrofolate => Tetrahydrofolate. Tetrahydrofolate + Formate + ATP <=> ADP + Orthophosphate + 10-Formyltetrahydrofolate (R00943, EC 6.3.4.3). Catalysed by monofunctional C1-tetrahydrofolate synthase, mitochondrial: MTHFD1L (307195066).
* Vitamin K1 epoxide => Phylloquinone. Phylloquinone + Oxidized dithiothreitol + H2O <=> Vitamin K1 epoxide + Dithiothreitol (R03511, EC 1.17.4.4). Catalysed by vitamin-K-epoxide reductase (warfarin-sensitive): VKORC1L1 (307198645), VKORC1 (307198929).
* Heme => Heme O. Heme + H2O + trans,trans-Farnesyl diphosphate <=> Heme O + Diphosphate (R07411, EC 2.5.1.141). Catalysed by heme o synthase: COX10 (307177094).
* 7,8-Dihydroneopterin 3'-triphosphate => 6-Pyruvoyltetrahydropterin. 7,8-Dihydroneopterin 3'-triphosphate <=> 6-Pyruvoyltetrahydropterin + Triphosphate (R04286, EC 4.2.3.12). Catalysed by 6-pyruvoyltetrahydropterin/6-carboxytetrahydropterin synthase: PTS (307190085).
* 6-Pyruvoyltetrahydropterin => Tetrahydrobiopterin. Tetrahydrobiopterin + 2 NADP+ <=> 6-Pyruvoyltetrahydropterin + 2 NADPH + 2 H+ (R08208, EC 1.1.1.153). Catalysed by sepiapterin reductase: SPR (307196419).
* 2,3-Epoxymenaquinone => Menaquinone. 2,3-Epoxymenaquinone + Dithiothreitol <=> Menaquinone + Oxidized dithiothreitol + H2O (R09992, EC 1.17.4.4). Catalysed by vitamin-K-epoxide reductase (warfarin-sensitive): VKORC1L1, VKORC1.
* Dihydrofolate <=> Folate. Dihydrofolate + NAD+ <=> Folate + NADH + H+ (R02235, EC 1.5.1.3). Catalysed by dihydrofolate reductase: DHFR, ACYUVP_016038, ACYUVP_016713, ACYUVP_023474.
* Folate => Tetrahydrofolate. Tetrahydrofolate + 2 NAD+ <=> Folate + 2 NADH + 2 H+ (R00937, EC 1.5.1.3). Catalysed by dihydrofolate reductase: DHFR, ACYUVP_016038, ACYUVP_016713, ACYUVP_023474.
* Folate => Tetrahydrofolate. Tetrahydrofolate + 2 NADP+ <=> Folate + 2 NADPH + 2 H+ (R00940, EC 1.5.1.3). Catalysed by dihydrofolate reductase: DHFR, ACYUVP_016038, ACYUVP_016713, ACYUVP_023474.
* Dihydrofolate <=> Folate. Dihydrofolate + NADP+ <=> Folate + NADPH + H+ (R02236, EC 1.5.1.3). Catalysed by dihydrofolate reductase: DHFR, ACYUVP_016038, ACYUVP_016713, ACYUVP_023474.
* Enzyme N6-(dihydrolipoyl)lysine <=> Enzyme N6-(lipoyl)lysine. Enzyme N6-(dihydrolipoyl)lysine + NAD+ <=> Enzyme N6-(lipoyl)lysine + NADH + H+ (R07618, EC 1.8.1.4). Catalysed by dihydrolipoyl dehydrogenase: ACYUVP_013346 (307188073), DLD (307191888).
* beta-Carotene => Retinal. beta-Carotene + Oxygen <=> 2 Retinal (R00032, EC 1.13.11.63). Catalysed by beta-carotene 15,15'-dioxygenase: BCO1 (307178581).
* Pyridoxal <=> Pyridoxal phosphate. Pyridoxal phosphate + H2O <=> Pyridoxal + Orthophosphate (R00173, EC 3.1.3.74). Catalysed by pyridoxal phosphate phosphatase PHOSPHO2: ACYUVP_012850 (307187577), ACYUVP_012913 (307187640), PHOSPHO2 (307187980).
* L-Methionine => S-Adenosyl-L-methionine. Orthophosphate + Diphosphate + S-Adenosyl-L-methionine <=> ATP + L-Methionine + H2O (R00177, EC 2.5.1.6). Catalysed by S-adenosylmethionine synthetase: MAT1A (307175203), MAT2B (307183687), MAT2A (307195873).
* Cob(I)alamin => Cobamide coenzyme. ATP + Cob(I)alamin <=> Triphosphate + Cobamide coenzyme (R01492, EC 2.5.1.17). Catalysed by cob(I)alamin adenosyltransferase: MMAB.
* Pyridoxine <=> Pyridoxine phosphate. Pyridoxine + Orthophosphate <=> Pyridoxine phosphate + H2O (R01911, EC 3.1.3.74). Catalysed by pyridoxal phosphate phosphatase PHOSPHO2: ACYUVP_012850, ACYUVP_012913, PHOSPHO2.
* 7,8-Dihydrobiopterin => Tetrahydrobiopterin. Tetrahydrobiopterin + NADP+ <=> 7,8-Dihydrobiopterin + NADPH + H+ (R11765, EC 1.5.1.3). Catalysed by dihydrofolate reductase: DHFR, ACYUVP_016038, ACYUVP_016713, ACYUVP_023474.
* THF-polyglutamate => Tetrahydrofolate. THF-polyglutamate + (n-1) H2O <=> Tetrahydrofolate + (n-1) L-Glutamate (R04242, EC 3.4.19.9). Catalysed by gamma-glutamyl hydrolase: GGH (307176201).

## Modules complete in this genome
* Adenine ribonucleotide biosynthesis, IMP => ADP,ATP (M00049)
* Heme biosynthesis, animals and fungi, glycine => heme (M00868)
* NAD biosynthesis, tryptophan => quinolinate => NAD (M00912)
